One subsystem of Accumulibacter_sp__SK-11_SEED_model (sandialabs/RetSynth), a genome-scale metabolic model of an organism or community that the file does not name: 7 reactions and 12 genes.
The model file names no subsystems; reactions are grouped by the subsystem or pathway that their identifiers have in BiGG, VMH, KEGG or MetaCyc, so a group may be only a fragment of its pathway.

1. 2 3 Dihydroxy 3 methylpentanoate hydro lyase, EC 4.2.1.9
   2,3-Dihydroxy-3-methylvalerate -> 3MOP + H2O  (cytosol_0)
   Genes: kb|g.215461.CDS.1583

2. 3-Isopropylmalate:NAD+ oxidoreductase, EC 1.1.1.85
   NAD + 3-Isopropylmalate <-> 2-isopropyl-3-oxosuccinate + H+ + NADH  (cytosol_0)
   Genes: kb|g.215461.CDS.2356 or kb|g.215461.CDS.612

3. 2-Oxo-4-methyl-3-carboxypentanoate decarboxylation
   2-isopropyl-3-oxosuccinate + H+ -> CO2 + 4MOP  (cytosol_0)
   Genes: unknown gene

4. L-Valine:pyruvate aminotransferase, EC 2.6.1.66
   Pyruvate + L-Valine <-> 3-Methyl-2-oxobutanoate + L-Alanine  (cytosol_0)
   Genes: kb|g.215461.CDS.2055

5. 3-Carboxy-3-hydroxy-4-methylpentanoate 3-methyl-2-oxobutanoate-lyase, EC 4.1.3.12
   3-Methyl-2-oxobutanoate + H2O + Acetyl-CoA -> H+ + 2-Isopropylmalate + CoA  (cytosol_0)
   Genes: kb|g.215461.CDS.3797 or kb|g.215461.CDS.124

6. 2-Isopropylmalate hydro-lyase, EC 4.2.1.33
   2-Isopropylmalate <-> 2-Isopropylmaleate + H2O  (cytosol_0)
   Genes: (kb|g.215461.CDS.2085 or kb|g.215461.CDS.74) or (kb|g.215461.CDS.127 or kb|g.215461.CDS.299 or kb|g.215461.CDS.2426 or kb|g.215461.CDS.3737)

7. 3-Isopropylmalate hydro-lyase, EC 4.2.1.33
   3-Isopropylmalate <-> 2-Isopropylmaleate + H2O  (cytosol_0)
   Genes: (kb|g.215461.CDS.127 or kb|g.215461.CDS.299 or kb|g.215461.CDS.2426 or kb|g.215461.CDS.3737) and (kb|g.215461.CDS.2085 or kb|g.215461.CDS.74)

Genes: kb|g.215461.CDS.3797, kb|g.215461.CDS.124, kb|g.215461.CDS.1583, kb|g.215461.CDS.2356, kb|g.215461.CDS.612, kb|g.215461.CDS.2085, kb|g.215461.CDS.74, kb|g.215461.CDS.127, kb|g.215461.CDS.299, kb|g.215461.CDS.2426, kb|g.215461.CDS.3737, kb|g.215461.CDS.2055

Subsystem: Valine, leucine and isoleucine biosynthesis